Pathway: Amino sugar and nucleotide sugar metabolism - Lacticaseibacillus paracasei N1115
KEGG pathway lpq00520
Organism: Lacticaseibacillus paracasei N1115 (Prokaryotes > Bacteria > Bacilli > Lacticaseibacillus)
Projected from a reference pathway through KEGG orthologs, so not all of it need apply to this organism.
Class: Metabolism > Glycan biosynthesis and metabolism

UDP-MurNAc biosynthesis, Fru-6P => UDP-MurNAc (module M00995, complete in this genome):
Step 1: D-Fructose 6-phosphate => D-Glucosamine 6-phosphate. L-Glutamine + D-Fructose 6-phosphate <=> L-Glutamate + D-Glucosamine 6-phosphate (R00768, EC 2.6.1.16). Catalysed by glutamine---fructose-6-phosphate transaminase (isomerizing): AF91_08815.
Step 2: D-Glucosamine 6-phosphate <=> alpha-D-Glucosamine 1-phosphate. alpha-D-Glucosamine 1-phosphate <=> D-Glucosamine 6-phosphate (R02060, EC 5.4.2.10). Catalysed by phosphoglucosamine mutase: glmM (AF91_08820).
Step 3: alpha-D-Glucosamine 1-phosphate => N-Acetyl-alpha-D-glucosamine 1-phosphate. Acetyl-CoA + alpha-D-Glucosamine 1-phosphate <=> CoA + N-Acetyl-alpha-D-glucosamine 1-phosphate (R05332, EC 2.3.1.157). Catalysed by bifunctional UDP-N-acetylglucosamine pyrophosphorylase / glucosamine-1-phosphate N-acetyltransferase: glmU (AF91_12825).
Step 4: N-Acetyl-alpha-D-glucosamine 1-phosphate => UDP-N-acetyl-alpha-D-glucosamine. UTP + N-Acetyl-alpha-D-glucosamine 1-phosphate <=> Diphosphate + UDP-N-acetyl-alpha-D-glucosamine (R00416, EC 2.7.7.23). Catalysed by bifunctional UDP-N-acetylglucosamine pyrophosphorylase / glucosamine-1-phosphate N-acetyltransferase: glmU.
Step 5: UDP-N-acetyl-alpha-D-glucosamine => UDP-N-acetyl-3-(1-carboxyvinyl)-D-glucosamine. Phosphoenolpyruvate + UDP-N-acetyl-alpha-D-glucosamine <=> UDP-N-acetyl-3-(1-carboxyvinyl)-D-glucosamine + Orthophosphate (R00660, EC 2.5.1.7). Catalysed by UDP-N-acetylglucosamine 1-carboxyvinyltransferase: AF91_12760.
Step 6: UDP-N-acetyl-3-(1-carboxyvinyl)-D-glucosamine => UDP-N-acetylmuramate. UDP-N-acetylmuramate + NAD+ <=> UDP-N-acetyl-3-(1-carboxyvinyl)-D-glucosamine + NADH + H+ (R03191, EC 1.3.1.98). Catalysed by UDP-N-acetylmuramate dehydrogenase: murB (AF91_08895). Alternatively: UDP-N-acetylmuramate + NADP+ <=> UDP-N-acetyl-3-(1-carboxyvinyl)-D-glucosamine + NADPH + H+ (R03192, EC 1.3.1.98). Catalysed by UDP-N-acetylmuramate dehydrogenase: murB.

UDP-Glc biosynthesis, Glc => UDP-Glc (module M00549, complete in this genome):
Step 1: alpha-D-Glucose => alpha-D-Glucose 6-phosphate. ATP + alpha-D-Glucose <=> ADP + alpha-D-Glucose 6-phosphate (R01786, EC 2.7.1.2). Catalysed by glucokinase: AF91_05590.
Step 2: alpha-D-Glucose 6-phosphate <=> D-Glucose 1-phosphate. D-Glucose 1-phosphate <=> alpha-D-Glucose 6-phosphate (R00959, EC 5.4.2.2). Catalysed by phosphoglucomutase: AF91_09170.
Step 3: D-Glucose 1-phosphate <=> UDP-glucose. UTP + D-Glucose 1-phosphate <=> Diphosphate + UDP-glucose (R00289, EC 2.7.7.9). Catalysed by UTP--glucose-1-phosphate uridylyltransferase: AF91_08425.

UDP-Gal biosynthesis, Gal => UDP-Gal (module M00554, complete in this genome):
Step 1: alpha-D-Galactose => alpha-D-Galactose 1-phosphate. ATP + alpha-D-Galactose <=> ADP + alpha-D-Galactose 1-phosphate (R01092, EC 2.7.1.6). Catalysed by galactokinase: AF91_02355.
Step 2: alpha-D-Galactose 1-phosphate <=> UDP-alpha-D-galactose. UDP-glucose + alpha-D-Galactose 1-phosphate <=> D-Glucose 1-phosphate + UDP-alpha-D-galactose (R00955, EC 2.7.7.12). Catalysed by UDPglucose--hexose-1-phosphate uridylyltransferase: AF91_02365.

UDP-Galf biosynthesis, UDP-Glc => UDP-Galf (module M01004, complete in this genome):
Step 1: UDP-glucose <=> UDP-alpha-D-galactose (R00291, EC 5.1.3.2). Catalysed by UDP-glucose 4-epimerase: AF91_02360, AF91_03700.
Step 2: UDP-alpha-D-galactose <=> UDP-alpha-D-galactofuranose (R00505, EC 5.4.99.9). Catalysed by UDP-galactopyranose mutase: AF91_08380.

Further reactions:
* D-Fructose 6-phosphate <=> D-Mannose 6-phosphate. D-Mannose 6-phosphate <=> D-Fructose 6-phosphate (R00772, EC 5.3.1.8). Catalysed by mannose-6-phosphate isomerase: AF91_00765.
* D-Glucosamine 6-phosphate => D-Fructose 6-phosphate. D-Glucosamine 6-phosphate + H2O <=> D-Fructose 6-phosphate + Ammonia (R00765, EC 3.5.99.6). Catalysed by glucosamine-6-phosphate deaminase: AF91_14115.
* UDP-N-acetyl-alpha-D-glucosamine <=> UDP-N-acetyl-D-mannosamine (R00420, EC 5.1.3.14). Catalysed by UDP-N-acetylglucosamine 2-epimerase (non-hydrolysing): AF91_03725.
* N-Acetyl-D-glucosamine 6-phosphate => D-Glucosamine 6-phosphate. N-Acetyl-D-glucosamine 6-phosphate + H2O <=> D-Glucosamine 6-phosphate + Acetate (R02059, EC 3.5.1.25). Catalysed by N-acetylglucosamine-6-phosphate deacetylase: AF91_00780, AF91_04840.
* Chitobiose => N-Acetyl-D-glucosamine. Chitobiose + H2O <=> 2 N-Acetyl-D-glucosamine (R00022, EC 3.2.1.52). Catalysed by hexosaminidase: AF91_00760.
* N-Acetylmuramic acid 6-phosphate <=> N-Acetyl-D-glucosamine 6-phosphate. (R)-Lactate + N-Acetyl-D-glucosamine 6-phosphate <=> N-Acetylmuramic acid 6-phosphate + H2O (R08555, EC 4.2.1.126). Catalysed by N-acetylmuramic acid 6-phosphate etherase: AF91_13555, murQ (AF91_14790).
* alpha-D-Glucose 6-phosphate <=> beta-D-Fructose 6-phosphate (R02740, EC 5.3.1.9). Catalysed by glucose-6-phosphate isomerase: pgi (AF91_08255).
* alpha-D-Glucose 6-phosphate <=> D-Fructose 6-phosphate (R13199, EC 5.3.1.9). Catalysed by glucose-6-phosphate isomerase: pgi.
* D-Glucose 1-phosphate <=> ADP-glucose. ATP + D-Glucose 1-phosphate <=> Diphosphate + ADP-glucose (R00948, EC 2.7.7.27). Catalysed by glucose-1-phosphate adenylyltransferase: glgC (AF91_03595), AF91_03600.
* UDP-L-arabinose <=> UDP-L-arabinofuranose (R09009, EC 5.4.99.9). Catalysed by UDP-galactopyranose mutase: AF91_08380.
* D-Mannose => D-Mannose 6-phosphate. Protein N(pi)-phospho-L-histidine + D-Mannose <=> Protein histidine + D-Mannose 6-phosphate (R02630, EC 2.7.1.191). Catalysed by mannose PTS system EIIA component: AF91_00805, AF91_15095; mannose PTS system EIIAB component: AF91_13565, AF91_15100, AF91_15385, AF91_13855; mannose PTS system EIIC component: AF91_01280, AF91_00795, AF91_01110, AF91_13575, AF91_13850, AF91_15110; mannose PTS system EIID component: AF91_00800, AF91_01285, AF91_13570, AF91_13845, AF91_15105.

Modules complete in this genome:
* UDP-Glc biosynthesis, Glc => UDP-Glc (M00549)
* UDP-Gal biosynthesis, Gal => UDP-Gal (M00554)
* UDP-GlcNAc biosynthesis, prokaryotes, Fru-6P => UDP-GlcNAc (M00909)
* UDP-MurNAc biosynthesis, Fru-6P => UDP-MurNAc (M00995)
* UDP-Galf biosynthesis, UDP-Glc => UDP-Galf (M01004)
